One subsystem of Lactobacillus salivarius strain JCM 1230 (Tjmoutinho/Lactobacillus), a genome-scale metabolic model of Ligilactobacillus salivarius: 7 reactions and 5 genes.
The model file names no subsystems; reactions are grouped by the subsystem or pathway that their identifiers have in BiGG, VMH, KEGG or MetaCyc, so a group may be only a fragment of its pathway.

- H2O + NAD + D-Erythrose4-phosphate → NADH + 2 H+ + 4-Phosphoerythronate in the cytosol. D-erythrose 4-phosphate:NAD+ oxidoreductase (EC 1.2.1.72), encoded by 1624__SBML_DOT1SBML_DOT__peg_._682.
- ATP + Pyridoxal ⇌ ADP + Pyridoxal phosphate + H+ in the cytosol. ATP:pyridoxal 5'-phosphotransferase (EC 2.7.1.35), encoded by 1624__SBML_DOT1SBML_DOT__peg_._1219 or 1624__SBML_DOT1SBML_DOT__peg_._1061.
- H2O + 4-(Phosphonooxy)-threonine → Phosphate + 4-Hydroxy-L-threonine in the cytosol. O-Phospho-4-hydroxy-L-threonine phospho-lyase (adding water) (EC 4.2.3.1), encoded by 1624__SBML_DOT1SBML_DOT__peg_._1064.
- ATP + Pyridoxol ⇌ ADP + H+ + Pyridoxine phosphate in the cytosol. ATP:pyridoxine 5'-phosphotransferase (EC 2.7.1.-, 2.7.1.35), encoded by 1624__SBML_DOT1SBML_DOT__peg_._1219 or 1624__SBML_DOT1SBML_DOT__peg_._1061.
- ATP + PM ⇌ ADP + H+ + Pyridoxamine phosphate in the cytosol. ATP:pyridoxal 5'-phosphotransferase (EC 2.7.1.35), encoded by 1624__SBML_DOT1SBML_DOT__peg_._1219 or 1624__SBML_DOT1SBML_DOT__peg_._1061.
- 2-Oxoglutarate + 4-(Phosphonooxy)-threonine ⇌ L-Glutamate + 2-Oxo-3-hydroxy-4-phosphobutanoate in the cytosol. O-Phospho-4-hydroxy-L-threonine:2-oxoglutarate aminotransferase (EC 2.6.1.52), encoded by 1624__SBML_DOT1SBML_DOT__peg_._1407.
- L-Glutamine + Glyceraldehyde3-phosphate + D-Ribulose5-phosphate → 3 H2O + Phosphate + Pyridoxal phosphate + L-Glutamate + H+ in the cytosol. Pyridoxal 5-phosphate synthase, no gene assigned.

Subsystem: Vitamin B6 metabolism